One subsystem of 1313.39228 (emmamglass/PATHGENN), a genome-scale metabolic model of an organism or community that the file does not name: 67 reactions and 68 genes.
The model file names no subsystems; reactions are grouped by the subsystem or pathway that their identifiers have in BiGG, VMH, KEGG or MetaCyc, so a group may be only a fragment of its pathway.
The model names genes by KEGG entries, such as aba:Acid345_2395. These are probably homologs, not this organism's own genes.

- ATP → PPi + H+ + cAMP in the cytosol. Adenylate Cyclase, Nucleus (EC 4.6.1.1), encoded by aba:Acid345_2395 or ter:Tery_3412 or lfs:HFV01_24045 or arp:NIES39_E02730 or bof:FQV39_14950 or lbo:LBWT_16550 or oac:Oscil6304_2141.
- GTP → cGMP + PPi + H+ in the cytosol. Guanylate Cyclase, Nucleus (EC 4.6.1.1, 4.6.1.2), encoded by aba:Acid345_2395 or ter:Tery_3412 or lfs:HFV01_24045 or arp:NIES39_E02730 or bof:FQV39_14950 or lbo:LBWT_16550 or oac:Oscil6304_2141.
- NADH + O2 + Urate + H+ → NAD + 5-Hydroxyisourate + H2O in the cytosol. Urate,Nadh:Oxygen Oxidoreductase (5-Hydroxyisourate Forming) (EC 1.14.13.113), encoded by kgy:EHF36_08190.
- H2O + ATP → ADP + Phosphate + H+ in the cytosol. 3.6.4.9-RXN (EC 3.6.1.15, 3.6.1.3, 3.6.1.5), encoded by saf:SULAZ_1426 or dvl:Dvul_0060 or snv:SPNINV200_06440 or pmuc:ING2E5A_0623 or tbi:Tbis_2120.
- H2O + GTP → GMP + PPi + 2 H+ in the cytosol. GTP diphosphohydrolase (diphosphate-forming) (EC 3.6.1.19, 3.6.1.8), encoded by htq:FRZ44_51300 or sjj:SPJ_1785 or ntr:B0W44_04475.
- ATP + H+ + GMP ⇌ ADP + GDP in the cytosol. Guanylate Kinase (EC 2.7.4.8), encoded by spd:SPD_1548.
- NADPH + 2 H+ + GMP → NADP + NH3 + IMP in the cytosol. Inosine-5'-Phosphate:Nadp+ Oxidoreductase (Aminating) (EC 1.6.6.8, 1.7.1.7), encoded by spp:SPP_1287.
- H2O + NAD + IMP ⇌ NADH + H+ + XMP in the cytosol. IMP dehydrogenase (EC 1.1.1.205), encoded by acf:AciM339_0729 or stab:STABA_v1c09680 or spn:SP_2228.
- ATP + NH3 + XMP → PPi + AMP + 3 H+ + GMP in the cytosol. Gmp Synthetase (EC 6.3.4.1, 6.3.5.2), encoded by spn:SP_1445.
- H2O + ATP + L-Glutamine + XMP → PPi + AMP + L-Glutamate + 3 H+ + GMP in the cytosol. GMP synthase (EC 6.3.5.2), encoded by spn:SP_1445.
- GTP + L-Aspartate + IMP → Phosphate + GDP + 2 H+ + Adenylosuccinate in the cytosol. ADENYLOSUCCINATE-SYNTHASE-RXN (EC 6.3.4.4), encoded by sjj:SPJ_0028.
- Adenylosuccinate ⇌ AMP + Fumarate in the cytosol. 6-N-(1,2-dicarboxyethyl)AMP AMP-lyase (EC 4.3.2.2), encoded by spn:SP_0056.
- SAICAR ⇌ Fumarate + AICAR in the cytosol. 6-N-(1,2-Dicarboxyethyl)Amp Amp-Lyase (EC 4.3.2.2), encoded by spn:SP_0056.
- 10-Formyltetrahydrofolate + AICAR ⇌ FAICAR + Tetrahydrofolate in the cytosol. 10-Formyltetrahydrofolate:5'-phosphoribosyl-5-amino-4- (EC 2.1.2.3), encoded by snb:SP670_0128.
- 10-Formyltetrahydrofolate + GAR ⇌ H+ + Tetrahydrofolate + N-Formyl-GAR in the cytosol. Phosphoribosylglycinamide Formyltransferase (EC 2.1.2.2), encoded by spn:SP_0048.
- H2O + ATP + L-Glutamine + N-Formyl-GAR → 5'-Phosphoribosylformylglycinamidine + ADP + Phosphate + L-Glutamate + H+ in the cytosol. Phosphoribosylformylglycinamidine Synthase (EC 6.3.5.3), encoded by sjj:SPJ_0077.
- ATP + 5'-Phosphoribosylformylglycinamidine ⇌ ADP + Phosphate + H+ + AIR in the cytosol. Phosphoribosylformylglycinamidine Cyclo-Ligase (EC 6.3.3.1), encoded by sjj:SPJ_0079.
- H2CO3 + AIR + ATP → 5-phosphoribosyl-5-carboxyaminoimidazole + ADP + Phosphate + 2 H+ in the cytosol. 5-Amino-1-(5-Phospho-D-Ribosyl)Imidazole:Carbon-Dioxide Ligase (Adp-Forming) (EC 6.3.4.18), encoded by spx:SPG_0059 or bcoh:BC6307_00115.
- FAICAR → H2O + IMP in the cytosol. IMP 1,2-hydrolase (decyclizing) (EC 2.1.2.3, 3.5.4.10), encoded by snb:SP670_0128.
- Guanine + PRPP → PPi + H+ + GMP in the cytosol. Diphosphate 5-Phospho-Alpha-D-Ribosyltransferase (EC 2.4.2.22, 2.4.2.7, 2.4.2.8), encoded by spn:SP_1577 or sjj:SPJ_1752 or spn:SP_0012 or syf:Synpcc7942_2454 or pchi:PC41400_10305.
- 5-Amino-4-imidazolecarboxyamide + PRPP → AICAR + PPi + H+ in the cytosol. 1-(5'-Phosphoribosyl)-5-Amino-4-Imidazolecarboxamide:Pyrophosphate Phosphoribosyltransferase (EC 2.4.2.7), encoded by spn:SP_1577 or syf:Synpcc7942_2454.
- XAN + PRPP → PPi + H+ + XMP in the cytosol. Xmp:Pyrophosphate Phosphoribosyltransferase (EC 2.4.2.22, 2.4.2.8), encoded by sjj:SPJ_1752 or spn:SP_0012 or pchi:PC41400_10305.
- IDP + ATP ⇌ ADP + ITP in the cytosol. ATP:IDP phosphotransferase (EC 2.7.4.6), encoded by spn:SP_1959.
- ITP + H2O → IMP + PPi + 2 H+ in the cytosol. Inosine 5'-triphosphate pyrophosphohydrolase (EC 3.6.1.-, 3.6.1.19, 3.6.1.8), encoded by htq:FRZ44_51300 or sjj:SPJ_1785 or ntr:B0W44_04475.
- →. ATP:ADP phosphatransferase, encoded by spn:SP_1959. Closed in the default model.
- GDP + ATP ⇌ ADP + GTP in the cytosol. Gdp Phosphotransferase (EC 2.7.4.6), encoded by spn:SP_1959.
- dIDP + ATP ⇌ dITP + ADP in the cytosol. Atp:Didp Phosphotransferase (EC 2.7.4.6), encoded by spn:SP_1959.
- dITP + H2O → dIMP + PPi + 2 H+ in the cytosol. 2'-Deoxyinosine-5'-triphosphate pyrophosphohydrolase (EC 3.6.1.-, 3.6.1.19), encoded by htq:FRZ44_51300 or sjj:SPJ_1785 or ntr:B0W44_04475.
- GDP + Phosphoenolpyruvate + H+ ⇌ Pyruvate + GTP in the cytosol. GTP:pyruvate 2-O-phosphotransferase (EC 2.7.1.40), encoded by spv:SPH_1004.
- Phosphoenolpyruvate + H+ + dGDP ⇌ Pyruvate + dGTP in the cytosol. dATP:pyruvate O2-phosphotransferase (EC 2.7.1.40), encoded by spv:SPH_1004.
- Phosphoenolpyruvate + H+ + dADP ⇌ Pyruvate + dATP in the cytosol. dATP:pyruvate 2-O-phosphotransferase (EC 2.7.1.40), encoded by spv:SPH_1004.
- dADP + ATP ⇌ dATP + ADP in the cytosol. Dadp Phosphotransferase (EC 2.7.4.6), encoded by spn:SP_1959.
- dGTP + H2O → dGMP + PPi + 2 H+ in the cytosol. 2'-Deoxyguanosine 5'-triphosphate diphosphohydrolase (EC 3.6.1.-, 3.6.1.19), encoded by htq:FRZ44_51300 or sjj:SPJ_1785 or ntr:B0W44_04475.
- ATP + H+ + dGMP ⇌ ADP + dGDP in the cytosol. Dgmp Phosphotransferase (EC 2.7.4.12, 2.7.4.8), encoded by spd:SPD_1548.
- dGDP + ATP ⇌ ADP + dGTP in the cytosol. Dgdp Phosphotransferase (EC 2.7.4.6), encoded by spn:SP_1959.
- GDP + trdrd ⇌ H2O + dGDP + trdox in the cytosol. 2'-Deoxyguanosine 5'-diphosphate:oxidized-thioredoxin (EC 1.17.4.1), encoded by jpo:G7058_09485 or abi:Aboo_1160 or spd:SPD_1043 or cmu:TC_0214 or spn:SP_1179.
- ADP + trdrd ⇌ H2O + dADP + trdox in the cytosol. 2'-Deoxyadenosine 5'-diphosphate:oxidized-thioredoxin (EC 1.17.4.1), encoded by jpo:G7058_09485 or abi:Aboo_1160 or spd:SPD_1043 or cmu:TC_0214 or spn:SP_1179.
- dAMP + ATP + H+ ⇌ ADP + dADP in the cytosol. Atp:Damp Phosphotransferase (EC 2.7.4.11, 2.7.4.3), encoded by spd:SPD_0214.
- ADPribose + H2O → AMP + 2 H+ + ribose-5-phosphate in the cytosol. Adp-Ribose Pyrophosphatase (EC 3.6.1.-, 3.6.1.13, 3.6.1.21), encoded by spv:SPH_1090 or asac:ATHSA_1677.
- PPi + APS → Sulfate + ATP in the cytosol. Sulfate Adenylyltransferase (EC 2.7.7.4), encoded by bob:GN304_01215 or fer:FNB15_04195 or gur:Gura_3828 or cfm:BJL90_12025 or bvl:BF3285c1_0489 or rpe:RPE_1761.
- ATP + APS ⇌ ADP + 3-phosphoadenylylsulfate + H+ in the cytosol. Adenylylsulfate Kinase (EC 2.7.1.25), encoded by bob:GN304_01215 or fer:FNB15_04195 or gur:Gura_3828 or cfm:BJL90_12025 or bvl:BF3285c1_0489 or rpe:RPE_1761.
- HYXN + PRPP → PPi + H+ + IMP in the cytosol. Hypoxanthine Phosphoribosyltransferase (EC 2.4.2.8), encoded by spn:SP_0012.
- ATP + GTP ⇌ AMP + 2 H+ + Guanosine 5'-triphosphate,3'-diphosphate in the cytosol. Gtp Diphosphokinase (EC 2.7.6.5), encoded by sjj:SPJ_1539 or sor:SOR_1745 or snp:SPAP_1096.
- Guanosine 5'-triphosphate,3'-diphosphate + H2O → Guanosine 3',5'-bis(diphosphate) + Phosphate + H+ in the cytosol. Guanosine-5'-Triphosphate,3'-Diphosphate Pyrophosphatase (EC 3.6.1.11, 3.6.1.40), encoded by tav:G4V39_10830.
- H2O + Guanosine 3',5'-bis(diphosphate) → PPi + GDP in the cytosol. Guanosine-3',5'-bis(diphosphate) 3'-pyrophosphohydrolase (EC 3.1.7.2), encoded by sjj:SPJ_1539.
- ATP + AMP + H+ ⇌ 2 ADP in the cytosol. Adenylokinase (EC 2.7.4.3), encoded by spd:SPD_0214.
- Guanine + deoxyribose-1-phosphate → Deoxyguanosine + Phosphate in the cytosol. Deoxyguanosine:orthophosphate ribosyltransferase (EC 2.4.2.1, 2.4.2.4), encoded by spn:SP_0835 or snt:SPT_1371.
- Adenosine + Phosphate ⇌ Adenine + Ribose 1-phosphate in the cytosol. Purine Nucleoside Phosphorylase (EC 2.4.2.1), encoded by spn:SP_0835 or snt:SPT_1371.
- Adenine + PRPP → PPi + AMP + H+ in the cytosol. ADENPRIBOSYLTRAN-RXN (EC 2.4.2.7, 2.4.2.8), encoded by spn:SP_1577 or spn:SP_0012 or syf:Synpcc7942_2454.
- Adenine + deoxyribose-1-phosphate → Deoxyadenosine + Phosphate in the cytosol. Deoxyadenosine:orthophosphate ribosyltransferase (EC 2.4.2.1), encoded by spn:SP_0835 or snt:SPT_1371.
- ATP + Deoxyadenosine ⇌ ADP + H+ + dAMP in the cytosol. ATP:deoxyadenosine 5'-phosphotransferase (EC 2.7.1.76), no gene assigned.
- HYXN + Ribose 1-phosphate → Inosine + Phosphate in the cytosol. Inosine:Phosphate Alpha-D-Ribosyltransferase (EC 2.4.2.1, 2.4.2.15), encoded by spn:SP_0835 or snt:SPT_1371.
- XAN + Ribose 1-phosphate → Xanthosine + Phosphate in the cytosol. Xanthosine:Orthophosphate Ribosyltransferase (EC 2.4.2.-, 2.4.2.1), encoded by spn:SP_0835 or snt:SPT_1371.
- Guanine + Ribose 1-phosphate → Guanosine + Phosphate in the cytosol. Purine Nucleoside Phosphorylase (EC 2.4.2.1, 2.4.2.15), encoded by spn:SP_0835 or snt:SPT_1371.
- HYXN + deoxyribose-1-phosphate → Deoxyinosine + Phosphate in the cytosol. Deoxyinosine:orthophosphate ribosyltransferase (EC 2.4.2.1, 2.4.2.4), encoded by spn:SP_0835 or snt:SPT_1371.
- 5'-Phosphoribosyl-4-carboxy-5-aminoimidazole + ATP + L-Aspartate → ADP + Phosphate + 2 H+ + SAICAR in the cytosol. Phosphoribosylaminoimidazole-Succinocarboxamide Synthetase (EC 6.3.2.6), encoded by sjj:SPJ_0075 or spx:SPG_0050.
- H2O + L-Glutamine + PRPP → PPi + L-Glutamate + H+ + 5-Phosphoribosylamine in the cytosol. Glutamine Ribosylpyrophosphate 5-Phosphate Amidotransferase (EC 2.4.2.14), encoded by spn:SP_0046 or vao:FA707_06060.
- Glycine + 5-Phosphoribosylamine + ATP → GAR + ADP + Phosphate + H+ in the cytosol. Phosphoribosylglycinamide Synthetase (EC 6.3.4.13), encoded by spx:SPG_0057.
- 5'-Phosphoribosyl-4-carboxy-5-aminoimidazole → H+ + 5-phosphoribosyl-5-carboxyaminoimidazole in the cytosol. 5-carboxyamino-1-(5-phospho-D-ribosyl)imidazole carboxymutase (EC 5.4.99.18), encoded by spn:SP_0053.
- XppppX + H2O → H+ + XMP + XTP in the cytosol. P1,P4-Bis(5'-nucleosyl)-tetraphosphate nucleotidohydrolase (EC 3.6.1.17), encoded by ttn:TTX_1445.
- XTP + H2O → XMP + PPi + 2 H+ in the cytosol. XTP pyrophosphohydrolase (EC 3.6.1.-, 3.6.1.19, 3.6.1.66), encoded by htq:FRZ44_51300 or sjj:SPJ_1785 or ntr:B0W44_04475.
- GppppG + H2O → GTP + H+ + GMP in the cytosol. Bis(5'-Nucleosyl)-Tetraphosphatase (Asymmetrical) (EC 3.6.1.17), encoded by ttn:TTX_1445.
- ADP + 2 H+ + Carbamoylphosphate → ATP + CO2 + NH3 in the cytosol. ATP:carbamate phosphotransferase (EC 2.7.2.2), encoded by spn:SP_2151.
- ATP + APS → Sulfate + H+ + AppppA in the cytosol. APS:ATP adenylyltransferase (EC 2.7.7.53), encoded by mmal:CKJ54_13250 or ave:Arcve_1131.
- AppppA + H2O ⇌ ATP + AMP + H+ in the cytosol. P1,P4-Bis(5'-Adenosyl)-Tetraphosphate Adenylohydrolase (EC 3.6.1.17, 3.6.1.61), encoded by ttn:TTX_1445.
- H2O + AppppA ⇌ 2 ADP in the cytosol. Bis(5'-Nucleosyl)-Tetraphosphatase (Symmetrical) (EC 3.6.1.41), encoded by pne:Pnec_0262.
- ATP + ADP → Phosphate + H+ + AppppA in the cytosol. ADP:ATP adenylyltransferase (EC 2.7.7.53), encoded by mmal:CKJ54_13250 or ave:Arcve_1131.

Subsystem: Purine metabolism